Pyruvate metabolism in Pseudomonas fluorescens
Subsystem of Pseudomonas_fluorescens_Pf-5_SEED_model (yw595/SEED), a genome-scale metabolic model of Pseudomonas fluorescens. It holds 10 reactions and 11 genes.
The model file names no subsystems; reactions are grouped by the subsystem or pathway that their identifiers have in BiGG, VMH, KEGG or MetaCyc, so a group may be only a fragment of its pathway.

- (R)-S-Lactoylglutathione ⇌ GSH + 2-Oxopropanal in the cytosol. (R)-S-Lactoylglutathione methylglyoxal-lyase (isomerizing) (EC 4.4.1.5), encoded by (peg.3462) or (peg.3487).
- H2O + NAD + L-Lactaldehyde ⇌ NADH + 2 H+ + L-Lactate in the cytosol. (S)-lactaldehyde:NAD+ oxidoreductase (EC 1.2.1.22), encoded by peg.823.
- H2O + Acetyl-CoA + Glyoxalate → CoA + H+ + L-Malate in the cytosol. L-Malate glyoxylate-lyase (CoA-acetylating) (EC 4.1.3.2), encoded by peg.5811.
- NADP + L-Malate → NADPH + CO2 + Pyruvate in the cytosol. (S)-Malate:NADP+ oxidoreductase(oxaloacetate-decarboxylating) (EC 1.1.1.39), encoded by peg.453.
- NAD + D-Lactate ⇌ NADH + Pyruvate + H+ in the cytosol. (R)-Lactate:NAD+ oxidoreductase (EC 1.1.1.28), encoded by peg.4557.
- 2 Cytochrome c3+ + D-Lactate ⇌ Pyruvate + 2 H+ + 2 Cytochrome c2+ in the cytosol. (R)-Lactate:ferricytochrome-c 2-oxidoreductase (EC 1.1.2.4), encoded by peg.4557.
- H2O + ATP + Pyruvate → Phosphate + AMP + Phosphoenolpyruvate + H+ in the cytosol. ATP:pyruvate,water phosphotransferase (EC 2.7.9.2), encoded by peg.1904.
- Phosphate + Oxaloacetate + 2 H+ ⇌ H2O + CO2 + Phosphoenolpyruvate in the cytosol. Orthophosphate:oxaloacetate carboxyl-lyase (phosphorylating) (EC 4.1.1.31), encoded by peg.1178.
- FAD + L-Malate ⇌ Oxaloacetate + FADH2 in the cytosol. (S)-Malate:(acceptor) oxidoreductase (EC 1.1.99.16), encoded by (peg.2470) or (peg.5246).
- H2O + (R)-S-Lactoylglutathione → GSH + H+ + D-Lactate in the cytosol. S-(2-Hydroxyacyl)glutathione hydrolase (EC 3.1.2.6), encoded by peg.3367.